One subsystem of AGORA2 Staphylococcus epidermidis VCU071, a genome-scale metabolic model of Staphylococcus epidermidis VCU071, version 2.01: 8 reactions and 20 genes.

1. S-Alkyl-L-cysteine S-oxide alkyl-sulfenate-lyase
   S-Alkyl-L-cysteine S-oxide ⇌ 2-aminoacrylic acid + Alkyl sulfenate  (cytosol)
   Genes: WP_002473323.1 or SEVCU071_RS07095 or WP_002473805.1

2. Adenosine phosphosulfate reductase (Menaquinol), EC 1.8.4.8
   Menaquinol 8 + Phosphoadenosine phosphosulfate → 2 H+ + Menaquinone 8 + adenosine 3,5-bismonophosphate(4-) + Sulfite  (cytosol)
   Genes: 904325.3.1153_12.peg

3. sulfite reductase (NADPH2), EC 1.8.1.2
   5 H+ + 3 NADPH + Sulfite → 3 H2O + Hydrogen sulfide + 3 NADP+  (cytosol)
   Genes: 904325.3.1154_15.peg or 904325.3.1155_14.peg

4. Thiosulfate thiol sulfurtransferase
   2 Reduced glutathione + thiosulfate(2-) ⇌ Oxidized glutathione + Hydrogen sulfide + Sulfite  (cytosol)
   Genes: WP_002473550.1 or WP_002474219.1 or SEVCU071_RS07290
   MetaNetX MNXR84885

5. thiol-containing-reductant:hydroperoxide oxidoreductase
   2 Aryl thiol + Hydroperoxide ⇌ H2O + alcohol + Oxidized thiol-containing reductant (R-S-S-R)  (cytosol)
   Genes: WP_002473912.1 or WP_002447697.1

6. S-Methyl-3-phospho-1-thio-D-glycerate phosphohydrolase
   H2O + S-Methyl-3-phospho-1-thio-D-glycerate ⇌ H+ + S-Methyl-1-thio-D-glycerate + phosphate  (cytosol)
   Genes: EQW00_RS11025 or SEVCU071_RS02605 or SEVCU071_RS09230

7. AMP,sulfite:thioredoxin-disulfide oxidoreductase(adenosine-5-phosphosulfate-forming), EC 1.8.4.10
   H2O + Phosphoadenosine phosphosulfate + Reduced thioredoxin → AMP + 2 H+ + phosphate + Sulfite + Oxidized thioredoxin  (cytosol)
   Genes: SEVCU071_RS05510 and SEVCU071_RS05510
   MetaNetX MNXR81713

8. Thioredoxin reductase (EC 1.8.1.9)
   H+ + NADPH + Oxidized thioredoxin ⇌ NADP+ + Reduced thioredoxin  (cytosol)
   Genes: WP_002473578.1 or trxB or SEVCU071_RS07925 or SEVCU071_RS05925 or WP_002473749.1
   MetaNetX MNXR84310

Subsystem: Sulfur metabolism